Pathway: Biosynthesis of amino acids - Ureaplasma urealyticum
KEGG pathway uue01230
Organism: Ureaplasma urealyticum (Prokaryotes > Bacteria > Mycoplasmatota > Ureaplasma)
The steps and any description are KEGG's general ones. This genome's genes are matched to them by orthology.
Class: Pathway map

This map presents a modular architecture of the biosynthesis pathways of twenty amino acids, which may be viewed as consisting of the core part and its extensions. The core part is the KEGG module for conversion of three-carbon compounds from glyceraldehyde-3P to pyruvate, together with the pathways around serine and glycine. This KEGG module is the most conserved one in the KEGG MODULE database and is found in almost all the completely sequenced genomes. The extensions are the pathways containing the reaction modules RM001, RM033, RM032, and RM002 for biosynthesis of branched-chain amino acids (left) and basic amino acids (bottom), and the pathways for biosynthesis of histidine and aromatic amino acids (top right). It is interesting to note that the so-called essential amino acids that cannot be synthesized in human and other organisms generally appear in these extensions. Furthermore, the bottom extension of basic amino acids appears to be most divergent containing multiple pathways for lysine biosynthesis and multiple gene sets for arginine biosynthesis.

Glycolysis, core module involving three-carbon compounds (module M00002, partly present):
Step 1: Glycerone phosphate <=> D-Glyceraldehyde 3-phosphate. D-Glyceraldehyde 3-phosphate <=> Glycerone phosphate (R01015, EC 5.3.1.1). Catalysed by triosephosphate isomerase (TIM): tpiA (UUR10_0172).
Step 2: D-Glyceraldehyde 3-phosphate <=> 3-Phospho-D-glyceroyl phosphate. Reaction R01061 or R01063. No gene is listed for this step.
Step 3: 3-Phospho-D-glyceroyl phosphate <=> 3-Phospho-D-glycerate. ATP + 3-Phospho-D-glycerate <=> ADP + 3-Phospho-D-glyceroyl phosphate (R01512, EC 2.7.2.3). Catalysed by phosphoglycerate kinase: pgk (UUR10_0277).
Step 4: 3-Phospho-D-glycerate <=> 2-Phospho-D-glycerate. 2-Phospho-D-glycerate <=> 3-Phospho-D-glycerate (R01518, EC 5.4.2.12). Catalysed by 2,3-bisphosphoglycerate-independent phosphoglycerate mutase: gpmI (UUR10_0173).
Step 5: 2-Phospho-D-glycerate <=> Phosphoenolpyruvate. 2-Phospho-D-glycerate <=> Phosphoenolpyruvate + H2O (R00658, EC 4.2.1.11). Catalysed by enolase 1/2/3: eno (UUR10_0175).
Step 6: Phosphoenolpyruvate => Pyruvate. ATP + Pyruvate <=> ADP + Phosphoenolpyruvate (R00200, EC 2.7.1.40). Catalysed by pyruvate kinase: pyk (UUR10_0177).

Pentose phosphate pathway, non-oxidative phase, fructose-6P => ribose-5P (module M00007, partly present):
Step 1: D-Fructose 6-phosphate + D-Glyceraldehyde 3-phosphate <=> D-Erythrose 4-phosphate + D-Xylulose 5-phosphate (R01067, EC 2.2.1.1). Catalysed by transketolase: tkt (UUR10_0690).
Step 2: D-Erythrose 4-phosphate + D-Fructose 6-phosphate <=> Sedoheptulose 7-phosphate + D-Glyceraldehyde 3-phosphate. Reaction R08575. No gene is listed for this step.
Step 3: Sedoheptulose 7-phosphate + D-Glyceraldehyde 3-phosphate <=> D-Ribose 5-phosphate + D-Xylulose 5-phosphate (R01641, EC 2.2.1.1). Catalysed by transketolase: tkt.
Step 4: D-Xylulose 5-phosphate <=> D-Ribulose 5-phosphate. D-Ribulose 5-phosphate <=> D-Xylulose 5-phosphate (R01529, EC 5.1.3.1). Catalysed by ribulose-phosphate 3-epimerase: UUR10_0491.
Step 5: D-Ribulose 5-phosphate <=> D-Ribose 5-phosphate. D-Ribose 5-phosphate <=> D-Ribulose 5-phosphate (R01056, EC 5.3.1.6). Catalysed by ribose 5-phosphate isomerase B: UUR10_0006.

Formaldehyde assimilation, ribulose monophosphate pathway (module M00345, partly present):
Step 1: D-Ribulose 5-phosphate + Formaldehyde <=> D-arabino-Hex-3-ulose 6-phosphate. Reaction R05338. No gene is listed for this step.
Step 2: D-arabino-Hex-3-ulose 6-phosphate <=> D-Fructose 6-phosphate. Reaction R05339. No gene is listed for this step.
Step 3: D-Fructose 6-phosphate <=> D-Fructose 1,6-bisphosphate. ATP + D-Fructose 6-phosphate <=> ADP + D-Fructose 1,6-bisphosphate (R00756, EC 2.7.1.11). Catalysed by 6-phosphofructokinase 1: UUR10_0176.
Step 4: D-Fructose 1,6-bisphosphate <=> D-Glyceraldehyde 3-phosphate. D-Fructose 1,6-bisphosphate <=> Glycerone phosphate + D-Glyceraldehyde 3-phosphate (R01068, EC 4.1.2.13). Catalysed by fructose-bisphosphate aldolase, class II: fba (UUR10_0701).

Further reactions:
  L-Methionine => S-Adenosyl-L-methionine. Orthophosphate + Diphosphate + S-Adenosyl-L-methionine <=> ATP + L-Methionine + H2O (R00177, EC 2.5.1.6). Catalysed by S-adenosylmethionine synthetase: metK (UUR10_0456).
  S-Adenosyl-L-homocysteine => S-Ribosyl-L-homocysteine. S-Adenosyl-L-homocysteine + H2O <=> S-Ribosyl-L-homocysteine + Adenine (R00194, EC 3.2.2.9). Catalysed by adenosylhomocysteine nucleosidase: mtnN (UUR10_0527).
  D-Ribose 5-phosphate => 5-Phospho-alpha-D-ribose 1-diphosphate. ATP + D-Ribose 5-phosphate <=> AMP + 5-Phospho-alpha-D-ribose 1-diphosphate (R01049, EC 2.7.6.1). Catalysed by ribose-phosphate pyrophosphokinase: prs (UUR10_0183).
  L-Aspartate => L-Asparagine. ATP + L-Aspartate + Ammonia <=> AMP + Diphosphate + L-Asparagine (R00483, EC 6.3.1.1). Catalysed by aspartate--ammonia ligase: asnA (UUR10_0372).

Modules complete in this genome:
  PRPP biosynthesis, ribose-5P => PRPP (M00005)
